NAD metabolism in Streptococcus agalactiae MRI Z1 217
Subsystem of AGORA2 Streptococcus agalactiae MRI Z1 217, a genome-scale metabolic model of Streptococcus agalactiae MRI Z1 217, version 2.01. It holds 14 reactions and 17 genes.

reaction | equation | compartment | EC | gene rule | PMID
NADK: NAD Kinase | ATP + NAD+ → ADP + H+ + NADP+ | cytosol | 2.7.1.23 | SAG0165_RS15025 | -
NADK2: NAD kinase (dTTP) | dTTP + NAD+ → dTDP + H+ + NADP+ | cytosol | 2.7.1.23 | SAG0165_RS15025 | -
NMNAT: nicotinamide-nucleotide adenylyltransferase | ATP + H+ + NMN → NAD+ + Diphosphate | cytosol | 2.7.7.1, 2.7.7.18 | SAG0165_RS13610 | -
NMNPH: NMN phosphatase | ADP + H+ + NMN → ATP + N-Ribosylnicotinamide | cytosol | 3.1.3.2 | SAG0165_RS24010 | -
PNP: Purine-Nucleoside Phosphorylase | phosphate + N-Ribosylnicotinamide ⇌ H+ + Nicotinamide + alpha-D-Ribose 1-phosphate | cytosol | 2.4.2.-, 2.4.2.1 | (SAG0165_RS14270 or SAG0165_RS14280) or SAG0165_RS14270 or (WP_000173385.1 or deoD [WP_000022113.1]) | -
NNAM: nicotinamidase | H2O + Nicotinamide → Nicotinate + Ammonium | cytosol | 3.5.1.19 | SAG0165_RS13550 | -
NAPRT: NAPRTase | H+ + Nicotinate + 5-Phospho-alpha-D-ribose 1-diphosphate → Nicotinate D-ribonucleotide + Diphosphate | cytosol | 2.4.2.11 | SAG0165_RS15155 or WP_000276180.1 | -
NNATr: Nicotinate-Nucleotide Adenylyltransferase | ATP + H+ + Nicotinate D-ribonucleotide → Deamino-NAD+ + Diphosphate | cytosol | 2.7.7.1, 2.7.7.18 | 1154880.3.148_4.peg | -
NADS1: NAD synthase (nh3) | ATP + Deamino-NAD+ + Ammonium → AMP + H+ + NAD+ + Diphosphate | cytosol | 6.3.1.5, 6.3.5.1 | 1154880.3.457.peg | -
NADS2: NAD Synthase (Glutamine-Hydrolysing) | ATP + Deamino-NAD+ + L-glutamine + H2O → AMP + L-glutamate + H+ + NAD+ + Diphosphate | cytosol | 6.3.5.1 | WP_001042259.1 | -
NNDMBRT: Nicotinate-nucleotide dimethylbenzimidazole phosphoribosyltransferase | 5,6-Dimethylbenzimidazole + Nicotinate D-ribonucleotide → N1-(5-Phospho-alpha-D-ribosyl)-5,6-dimethylbenzimidazole + H+ + Nicotinate | cytosol | 2.4.2.21 | - | -
NP1_r: nucleotide phosphatase | H+ + Nicotinate + alpha-D-Ribose 1-phosphate ⇌ Nicotinate D-ribonucleoside + phosphate | cytosol | 2.4.2.1 | (SAG0165_RS14280 or SAG0165_RS14270) or (deoD [WP_000022113.1] or WP_000173385.1) | -
NT5C: Nicotinate D-Ribonucleotide Phosphohydrolase | H2O + Nicotinate D-ribonucleotide → Nicotinate D-ribonucleoside + phosphate | cytosol | 3.1.3.-, 3.1.3.5 | SAG0165_RS13035 | -
NPR: NADH peroxidase | Hydrogen peroxide + H+ + NADH → 2 H2O + NAD+ | cytosol | - | (SAG0165_RS15250 or SAG0165_RS15700 or WP_000137256.1) or (SAG0165_RS15700 or WP_000137256.1 or SAG0165_RS15250) | -